Nitrogen metabolism in an organism or community that the file does not name
Subsystem of bin28.fa_assembly.RAST.mdl (vicru93/Community-scale-metabolic-modelling-in-AD), a genome-scale metabolic model of an organism or community that the file does not name. It holds 3 reactions and 8 genes.
The model file names no subsystems; reactions are grouped by the subsystem or pathway that their identifiers have in BiGG, VMH, KEGG or MetaCyc, so a group may be only a fragment of its pathway.

1. nitrous-oxide:NAD+ oxidoreductase, EC 1.7.1.14
   NADH [cytosol] + H+ [cytosol] + 2 NO [extracellular space] => H2O [cytosol] + NAD [cytosol] + Nitrous oxide [extracellular space]
   Genes: bin28.fa_assembly.RAST.CDS.1695 and bin28.fa_assembly.RAST.CDS.1695_mRNA
   KEGG R02492; MetaNetX MNXR101954, MNXR134317

2. ammonia:NAD+ oxidoreductase, EC 1.7.1.10, 1.7.99.1
   H2O + NAD + NH3 <=> NADH + 2 H+ + Hydroxylamine  (cytosol)
   Genes: bin28.fa_assembly.RAST.CDS.1662_mRNA and bin28.fa_assembly.RAST.CDS.1662 and bin28.fa_assembly.RAST.CDS.1714 and bin28.fa_assembly.RAST.CDS.1714_mRNA and bin28.fa_assembly.RAST.CDS.797_mRNA and bin28.fa_assembly.RAST.CDS.797
   Rhea 20584; KEGG R00143; MetaNetX MNXR100556

3. carbamate hydro-lyase, EC 4.2.1.104, 3.5.1.110
   2 H+ + Carbamate => CO2 + NH3  (cytosol)
   Rhea 15652, 15650; KEGG R07316; MetaNetX MNXR96481

Genes: bin28.fa_assembly.RAST.CDS.1695, bin28.fa_assembly.RAST.CDS.1695_mRNA, bin28.fa_assembly.RAST.CDS.1662_mRNA, bin28.fa_assembly.RAST.CDS.1662, bin28.fa_assembly.RAST.CDS.1714, bin28.fa_assembly.RAST.CDS.1714_mRNA, bin28.fa_assembly.RAST.CDS.797_mRNA, bin28.fa_assembly.RAST.CDS.797